Lysine degradation - Francisella philomiragia subsp. philomiragia ATCC 25015 O#319L
KEGG pathway fpt00310
Organism: Francisella philomiragia subsp. philomiragia ATCC 25015 O#319L (Prokaryotes > Bacteria > other Gammaproteobacteria > Francisella)
Derived from the reference map by orthology, which does not show that the pathway is active here.
Class: Metabolism > Amino acid metabolism

Reactions:
  5-Oxopentanoate <=> Glutarate. 5-Oxopentanoate + NAD+ + H2O <=> Glutarate + NADH + H+ (R02401, EC 1.2.1.20). Catalysed by succinate-semialdehyde dehydrogenase / glutarate-semialdehyde dehydrogenase: BZ13_1328.
  L-2-Aminoadipate 6-semialdehyde <=> L-2-Aminoadipate (R13037). Catalysed by L-aminoadipate-semialdehyde dehydrogenase: BZ13_353.
  [Dihydrolipoyllysine-residue succinyltransferase] S-glutaryldihydrolipoyllysine => Glutaryl-CoA. Glutaryl-CoA + Enzyme N6-(dihydrolipoyl)lysine <=> CoA + [Dihydrolipoyllysine-residue succinyltransferase] S-glutaryldihydrolipoyllysine (R02571, EC 2.3.1.61). Catalysed by 2-oxoglutarate dehydrogenase E2 component (dihydrolipoamide succinyltransferase): sucB (BZ13_1055).
  Enzyme N6-(dihydrolipoyl)lysine => Enzyme N6-(lipoyl)lysine. Enzyme N6-(dihydrolipoyl)lysine + NAD+ <=> Enzyme N6-(lipoyl)lysine + NADH + H+ (R07618, EC 1.8.1.4). Catalysed by dihydrolipoyl dehydrogenase: lpdA (BZ13_819).
  L-Lysine => Cadaverine. L-Lysine <=> Cadaverine + CO2 (R00462, EC 4.1.1.18). Catalysed by lysine decarboxylase: cadA (BZ13_1733).
